Alanine, aspartate and glutamate metabolism in Cryptobacterium curtum DSM 15641
Subsystem of KBase model GCF_000023845.1, a genome-scale metabolic model of Cryptobacterium curtum DSM 15641. It holds 6 reactions and 6 genes.
The model file names no subsystems; reactions are grouped by the subsystem or pathway that their identifiers have in BiGG, VMH, KEGG or MetaCyc, so a group may be only a fragment of its pathway.

reaction | equation | compartment | EC | gene rule | PMID
L-Asparagine amidohydrolase | H2O + L-Asparagine <=> NH3 + L-Aspartate | cytosol | 3.5.1.1, 3.5.1.38 | CCUR_RS00075 | -
L-Aspartate:2-oxoglutarate aminotransferase | 2-Oxoglutarate + L-Aspartate <=> L-Glutamate + Oxaloacetate | cytosol | 2.6.1.1 | CCUR_RS00985 | -
L-glutamine:D-fructose-6-phosphate isomerase (deaminating) | L-Glutamine + D-fructose-6-phosphate <=> L-Glutamate + D-Glucosamine phosphate | cytosol | 2.6.1.16 | CCUR_RS02335 | -
L-Glutamate:ammonia ligase (ADP-forming) | ATP + NH3 + L-Glutamate => ADP + Phosphate + L-Glutamine + H+ | cytosol | 6.3.1.2 | CCUR_RS00845 or CCUR_RS04085 | -
L-Glutamate:NADP+ oxidoreductase (deaminating) | H2O + NADP + L-Glutamate <=> NADPH + NH3 + 2-Oxoglutarate + H+ | cytosol | 1.4.1.3, 1.4.1.4 | CCUR_RS03510 | -
L-Alanine:NAD+ oxidoreductase (deaminating) | NADH + NH3 + Pyruvate + H+ => H2O + NAD + L-Alanine | cytosol | 1.4.1.1 | - | -